test (arendma/Crekapp): Transport, mitochondria (part 2 of 2)
Organism: an organism or community that the file does not name
248 reactions and 72 genes.

121. arginine transport, mitochondria (ARG_Ltm)
   L-Arginine [cytosol] => L-Arginine [mitochondria]

122. mitochondrial basic amino acid transporter, orn for arg-L (ORNtm)
   L-Arginine [mitochondria] + L-Ornithine [cytosol] => L-Arginine [cytosol] + L-Ornithine [mitochondria]
   Genes: A8JI17 or A0A2K3CS60

123. mitochondrial basic amino acid transporter, orn for arg-L (reversible) (ORNtm_REV)
   L-Arginine [cytosol] + L-Ornithine [mitochondria] => L-Arginine [mitochondria] + L-Ornithine [cytosol]
   Genes: A8JI17 or A0A2K3CS60

124. arginine transport, mitochondria (reversible) (ARG_Ltm_REV)
   L-Arginine [mitochondria] => L-Arginine [cytosol]

125. Asparagine/Na+ symporter, mitochondrial (ASNNA1tm)
   L-Asparagine [cytosol] + Sodium [cytosol] => L-Asparagine [mitochondria] + H+ [mitochondria] + Sodium [mitochondria]
   Genes: A0A2K3E353

126. Asparagine/Na+ symporter, mitochondrial (reversible) (ASNNA1tm_REV)
   L-Asparagine [mitochondria] + H+ [mitochondria] + Sodium [mitochondria] => L-Asparagine [cytosol] + Sodium [cytosol]
   Genes: A0A2K3E353

127. Asparagine/H+ symporter, mitochondrial (ASNtm)
   L-Asparagine [cytosol] + H+ [cytosol] => L-Asparagine [mitochondria] + 2 H+ [mitochondria]
   Genes: A0A2K3CZQ4

128. Asparagine/H+ symporter, mitochondrial (reversible) (ASNtm_REV)
   L-Asparagine [mitochondria] + 2 H+ [mitochondria] => L-Asparagine [cytosol] + H+ [cytosol]
   Genes: A0A2K3CZQ4

129. Aspartate:Na+ symporter, mitochondrial (ASPNA1tm)
   L-Aspartate [cytosol] + Sodium [cytosol] => L-Aspartate [mitochondria] + Sodium [mitochondria]
   Genes: A0A2K3DBK5 or A0A2K3DBJ7

130. Aspartate:Na+ symporter, mitochondrial (reversible) (ASPNA1tm_REV)
   L-Aspartate [mitochondria] + Sodium [mitochondria] => L-Aspartate [cytosol] + Sodium [cytosol]
   Genes: A0A2K3DBK5 or A0A2K3DBJ7

131. Amino acid transporter (asp-L), mitochondrial (ASPtm)
   L-Aspartate [cytosol] + H+ [cytosol] => L-Aspartate [mitochondria] + H+ [mitochondria]
   Genes: A0A2K3DMY8

132. Amino acid transporter (asp-L), mitochondrial (reversible) (ASPtm_REV)
   L-Aspartate [mitochondria] + H+ [mitochondria] => L-Aspartate [cytosol] + H+ [cytosol]
   Genes: A0A2K3DMY8

133. citrulline transport via diffusion, mitochondria (CITRLtm)
   L-Citrulline [cytosol] => L-Citrulline [mitochondria]

134. citrulline transport via diffusion, mitochondria (reversible) (CITRLtm_REV)
   L-Citrulline [mitochondria] => L-Citrulline [cytosol]

135. Deoxynucleotide carrier (datp), mitochondrial (DATPtm)
   dADP [cytosol] + dATP [mitochondria] => dADP [mitochondria] + dATP [cytosol]
   Genes: A0A2K3DZJ4

136. Deoxynucleotide carrier (datp), mitochondrial (reversible) (DATPtm_REV)
   dADP [mitochondria] + dATP [cytosol] => dADP [cytosol] + dATP [mitochondria]
   Genes: A0A2K3DZJ4

137. Deoxynucleotide carrier (dctp), mitochondrial (DCTPtm)
   dCDP [cytosol] + dCTP [mitochondria] => dCDP [mitochondria] + dCTP [cytosol]
   Genes: A0A2K3DZJ4

138. Deoxynucleotide carrier (dctp), mitochondrial (reversible) (DCTPtm_REV)
   dCDP [mitochondria] + dCTP [cytosol] => dCDP [cytosol] + dCTP [mitochondria]
   Genes: A0A2K3DZJ4

139. Deoxynucleotide carrier (dgtp), mitochondrial (DGTPtm)
   dGDP [cytosol] + dGTP [mitochondria] => dGDP [mitochondria] + dGTP [cytosol] + H+ [mitochondria]
   Genes: A0A2K3DZJ4

140. Deoxynucleotide carrier (dgtp), mitochondrial (reversible) (DGTPtm_REV)
   dGDP [mitochondria] + dGTP [cytosol] + H+ [mitochondria] => dGDP [cytosol] + dGTP [mitochondria]
   Genes: A0A2K3DZJ4

141. (S)-Dihydroorotate transport via diffusion, mitochondria (DHORStm)
   (S)-Dihydroorotate [cytosol] => (S)-Dihydroorotate [mitochondria] + H+ [mitochondria]

142. (S)-Dihydroorotate transport via diffusion, mitochondria (reversible) (DHORStm_REV)
   (S)-Dihydroorotate [mitochondria] + H+ [mitochondria] => (S)-Dihydroorotate [cytosol]

143. D-lactate transport, mitochondrial (D_LACtm)
   H+ [cytosol] + D-Lactate [cytosol] => H+ [mitochondria] + D-Lactate [mitochondria]

144. D-lactate transport, mitochondrial (reversible) (D_LACtm_REV)
   H+ [mitochondria] + D-Lactate [mitochondria] => H+ [cytosol] + D-Lactate [cytosol]

145. Deoxynucleotide carrier (dttp), mitochondrial (DTTPtm)
   dTDP [cytosol] + dTTP [mitochondria] => dTDP [mitochondria] + dTTP [cytosol]
   Genes: A0A2K3DZJ4

146. Deoxynucleotide carrier (dttp), mitochondrial (reversible) (DTTPtm_REV)
   dTDP [mitochondria] + dTTP [cytosol] => dTDP [cytosol] + dTTP [mitochondria]
   Genes: A0A2K3DZJ4

147. ethanol transport to mitochondria (diffusion) (ETOHtm)
   Ethanol [cytosol] => Ethanol [mitochondria]

148. ethanol transport to mitochondria (diffusion) (reversible) (ETOHtm_REV)
   Ethanol [mitochondria] => Ethanol [cytosol]

149. butanoyl-CoA transport (mitochondria) (FA40COAtm)
   Butanoyl-CoA [cytosol] => Butanoyl-CoA [mitochondria]

150. butanoyl-CoA transport (mitochondria) (reversible) (FA40COAtm_REV)
   Butanoyl-CoA [mitochondria] => Butanoyl-CoA [cytosol]

151. farnesyl pyrophosphate transport, mitochondria (FRDPtm)
   trans,trans-Farnesyl diphosphate [cytosol] => trans,trans-Farnesyl diphosphate [mitochondria]

152. farnesyl pyrophosphate transport, mitochondria (reversible) (FRDPtm_REV)
   trans,trans-Farnesyl diphosphate [mitochondria] => trans,trans-Farnesyl diphosphate [cytosol]

153. glycolate transport, mitochondria (GLYCLTtm)
   Glycolate [cytosol] => Glycolate [mitochondria]

154. glycolate transport, mitochondria (reversible) (GLYCLTtm_REV)
   Glycolate [mitochondria] => Glycolate [cytosol]

155. Neutral amino acid transporter (gly), mitochondrial (GLYNA1tm)
   Glycine [cytosol] + Sodium [cytosol] => Glycine [mitochondria] + Sodium [mitochondria]
   Genes: A0A2K3E353

156. Neutral amino acid transporter (gly), mitochondrial (reversible) (GLYNA1tm_REV)
   Glycine [mitochondria] + Sodium [mitochondria] => Glycine [cytosol] + Sodium [cytosol]
   Genes: A0A2K3E353

157. Amino acid transporter (gly), mitochondrial (GLYtm)
   Glycine [cytosol] + H+ [cytosol] => Glycine [mitochondria] + H+ [mitochondria]
   Genes: A0A2K3E7E3 or A0A2K3E7D3 or A0A2K3DJT0

158. Amino acid transporter (gly), mitochondrial (reversible) (GLYtm_REV)
   Glycine [mitochondria] + H+ [mitochondria] => Glycine [cytosol] + H+ [cytosol]
   Genes: A0A2K3E7E3 or A0A2K3E7D3 or A0A2K3DJT0

159. GMP transport, mitochondria (GMPtm)
   GMP [cytosol] => GMP [mitochondria] + H+ [mitochondria]

160. GMP transport, mitochondria (reversible) (GMPtm_REV)
   GMP [mitochondria] + H+ [mitochondria] => GMP [cytosol]

161. hydrogen transport, mitochondria (H2tm)
   H2 [cytosol] => H2 [mitochondria]

162. hydrogen transport, mitochondria (reversible) (H2tm_REV)
   H2 [mitochondria] => H2 [cytosol]

163. homocysteine transport, mitochondria (HCYStm)
   L-Homocysteine [cytosol] => L-Homocysteine [mitochondria]

164. homocysteine transport, mitochondria (reversible) (HCYStm_REV)
   L-Homocysteine [mitochondria] => L-Homocysteine [cytosol]

165. Hydroxymethylglutaryl-CoA reversible mitochondrial transport (HMGCOAtm)
   Hydroxymethylglutaryl-CoA [cytosol] => Hydroxymethylglutaryl-CoA [mitochondria]

166. Hydroxymethylglutaryl-CoA reversible mitochondrial transport (reversible) (HMGCOAtm_REV)
   Hydroxymethylglutaryl-CoA [mitochondria] => Hydroxymethylglutaryl-CoA [cytosol]

167. Vacuolar amino acid transporter (ile-L), mitochondrial (ILEtm)
   H+ [cytosol] + L-Isoleucine [cytosol] => H+ [mitochondria] + L-Isoleucine [mitochondria]
   Genes: A0A2K3CZQ4

168. Vacuolar amino acid transporter (ile-L), mitochondrial (reversible) (ILEtm_REV)
   H+ [mitochondria] + L-Isoleucine [mitochondria] => H+ [cytosol] + L-Isoleucine [cytosol]
   Genes: A0A2K3CZQ4

169. Vacuolar amino acid transporter (leu-L), mitochondrial (LEUtm)
   H+ [cytosol] + L-Leucine [cytosol] => H+ [mitochondria] + L-Leucine [mitochondria]
   Genes: A0A2K3CZQ4

170. Vacuolar amino acid transporter (leu-L), mitochondrial (reversible) (LEUtm_REV)
   H+ [mitochondria] + L-Leucine [mitochondria] => H+ [cytosol] + L-Leucine [cytosol]
   Genes: A0A2K3CZQ4

171. 5,10-Methenyltetrahydrofolate uptake carrier, mitochondria (METHFtm)
   H+ [cytosol] + 5,10-Methenyltetrahydrofolate [cytosol] => H+ [mitochondria] + 5,10-Methenyltetrahydrofolate [mitochondria]
   Genes: A0A2K3E5B8

172. 5,10-Methenyltetrahydrofolate uptake carrier, mitochondria (reversible) (METHFtm_REV)
   H+ [mitochondria] + 5,10-Methenyltetrahydrofolate [mitochondria] => H+ [cytosol] + 5,10-Methenyltetrahydrofolate [cytosol]
   Genes: A0A2K3E5B8

173. methionine transport, mitochondria (METtm)
   L-Methionine [cytosol] => L-Methionine [mitochondria]

174. methionine transport, mitochondria (reversible) (METtm_REV)
   L-Methionine [mitochondria] => L-Methionine [cytosol]

175. 5,10-Methylenetetrahydrofolate uptake carrier, mitochondria (MLTHFtm)
   H+ [cytosol] + 5,10-Methylenetetrahydrofolate [cytosol] => H+ [mitochondria] + 5,10-Methylenetetrahydrofolate [mitochondria]
   Genes: A0A2K3E5B8

176. 5,10-Methylenetetrahydrofolate uptake carrier, mitochondria (reversible) (MLTHFtm_REV)
   H+ [mitochondria] + 5,10-Methylenetetrahydrofolate [mitochondria] => H+ [cytosol] + 5,10-Methylenetetrahydrofolate [cytosol]
   Genes: A0A2K3E5B8

177. protoheme transport (mitochondria) (PHEMEtm)
   Protoheme [cytosol] => Protoheme [mitochondria]

178. protoheme transport (mitochondria) (reversible) (PHEMEtm_REV)
   Protoheme [mitochondria] => Protoheme [cytosol]

179. palmitoyl-CoA transport (mitochondria) (PMTCOAtm)
   Palmitoyl-CoA (n-C16:0CoA) [mitochondria] => Palmitoyl-CoA (n-C16:0CoA) [cytosol]

180. palmitoyl-CoA transport (mitochondria) (reversible) (PMTCOAtm_REV)
   Palmitoyl-CoA (n-C16:0CoA) [cytosol] => Palmitoyl-CoA (n-C16:0CoA) [mitochondria]

181. pantothentate transport, mitochondria (PNTORtm)
   (R)-Pantothenate [cytosol] => (R)-Pantothenate [mitochondria]

182. pantothentate transport, mitochondria (reversible) (PNTORtm_REV)
   (R)-Pantothenate [mitochondria] => (R)-Pantothenate [cytosol]

183. propanoate transport, mitochondria (PPAtm)
   Propionate (n-C3:0) [cytosol] => Propionate (n-C3:0) [mitochondria]

184. propanoate transport, mitochondria (reversible) (PPAtm_REV)
   Propionate (n-C3:0) [mitochondria] => Propionate (n-C3:0) [cytosol]

185. propanoyl-CoA transport, mitochondria (PPCOAtm)
   Propanoyl-CoA [cytosol] => Propanoyl-CoA [mitochondria]

186. propanoyl-CoA transport, mitochondria (reversible) (PPCOAtm_REV)
   Propanoyl-CoA [mitochondria] => Propanoyl-CoA [cytosol]

187. Proline/Na+ symporter, mitochondrial (PRONA1tm)
   Sodium [cytosol] + L-Proline [cytosol] => Sodium [mitochondria] + L-Proline [mitochondria]
   Genes: A0A2K3E353 or A0A2K3DNH0

188. Proline/Na+ symporter, mitochondrial (reversible) (PRONA1tm_REV)
   Sodium [mitochondria] + L-Proline [mitochondria] => Sodium [cytosol] + L-Proline [cytosol]
   Genes: A0A2K3E353 or A0A2K3DNH0

189. Proline/H+ symporter, mitochondrial (PROtm)
   H+ [cytosol] + L-Proline [cytosol] => H+ [mitochondria] + L-Proline [mitochondria]
   Genes: A0A2K3E353 or A0A2K3DNH0

190. Proline/H+ symporter, mitochondrial (reversible) (PROtm_REV)
   H+ [mitochondria] + L-Proline [mitochondria] => H+ [cytosol] + L-Proline [cytosol]
   Genes: A0A2K3E353 or A0A2K3DNH0

191. pyruvate transport by free diffusion, mitochondrial (PYRtm)
   Pyruvate [cytosol] => Pyruvate [mitochondria]

192. pyruvate transport by free diffusion, mitochondrial (reversible) (PYRtm_REV)
   Pyruvate [mitochondria] => Pyruvate [cytosol]

193. Selenite transport via diffusion, mitochondria (SELTtm)
   Selenite [cytosol] => Selenite [mitochondria]

194. Selenite transport via diffusion, mitochondria (reversible) (SELTtm_REV)
   Selenite [mitochondria] => Selenite [cytosol]

195. Neutral amino acid transporter (ser-L), mitochondrial (SERNA1tm)
   Sodium [cytosol] + L-Serine [cytosol] => Sodium [mitochondria] + L-Serine [mitochondria]
   Genes: A0A2K3E353

196. Neutral amino acid transporter (ser-L), mitochondrial (reversible) (SERNA1tm_REV)
   Sodium [mitochondria] + L-Serine [mitochondria] => Sodium [cytosol] + L-Serine [cytosol]
   Genes: A0A2K3E353

197. Amino acid transporter (ser-L), mitochondrial (SERtm)
   H+ [cytosol] + L-Serine [cytosol] => H+ [mitochondria] + L-Serine [mitochondria]
   Genes: A0A2K3E7E3 or A0A2K3E7D3 or A0A2K3DJT0

198. Amino acid transporter (ser-L), mitochondrial (reversible) (SERtm_REV)
   H+ [mitochondria] + L-Serine [mitochondria] => H+ [cytosol] + L-Serine [cytosol]
   Genes: A0A2K3E7E3 or A0A2K3E7D3 or A0A2K3DJT0

199. Sulfate:Na+ symporter, mitochondrial (SO4NA1tm)
   Sodium [cytosol] + Sulfate [cytosol] => Sodium [mitochondria] + Sulfate [mitochondria]

200. Sulfate:Na+ symporter, mitochondrial (reversible) (SO4NA1tm_REV)
   Sodium [mitochondria] + Sulfate [mitochondria] => Sodium [cytosol] + Sulfate [cytosol]

201. spermidine:proton antiporter (reversible), mitochondria (SPMDtmr)
   H+ [mitochondria] + Spermidine [cytosol] => H+ [cytosol] + Spermidine [mitochondria]
   Genes: A0A2K3E1N2

202. spermidine:proton antiporter (reversible), mitochondria (reversible) (SPMDtmr_REV)
   H+ [cytosol] + Spermidine [mitochondria] => H+ [mitochondria] + Spermidine [cytosol]
   Genes: A0A2K3E1N2

203. spermidine:proton symporter (irreversible), mitochondria (SPMDtmi)
   H+ [cytosol] + Spermidine [cytosol] => H+ [mitochondria] + Spermidine [mitochondria]
   Genes: A0A2K3DQH7

204. Tetrahydrofolate uptake carrier, mitochondria (THFtm)
   H+ [cytosol] + 5,6,7,8-Tetrahydrofolate [cytosol] => H+ [mitochondria] + 5,6,7,8-Tetrahydrofolate [mitochondria]
   Genes: A0A2K3E5B8

205. Tetrahydrofolate uptake carrier, mitochondria (reversible) (THFtm_REV)
   H+ [mitochondria] + 5,6,7,8-Tetrahydrofolate [mitochondria] => H+ [cytosol] + 5,6,7,8-Tetrahydrofolate [cytosol]
   Genes: A0A2K3E5B8

206. Neutral amino acid transporter (thr-L), mitochondrial (THRNA1tm)
   Sodium [cytosol] + L-Threonine [cytosol] => Sodium [mitochondria] + L-Threonine [mitochondria]
   Genes: A0A2K3E353

207. Neutral amino acid transporter (thr-L), mitochondrial (reversible) (THRNA1tm_REV)
   Sodium [mitochondria] + L-Threonine [mitochondria] => Sodium [cytosol] + L-Threonine [cytosol]
   Genes: A0A2K3E353

208. Amino acid transporter (thr-L), mitochondrial (THRtm)
   H+ [cytosol] + L-Threonine [cytosol] => H+ [mitochondria] + L-Threonine [mitochondria]
   Genes: A0A2K3E7E3 or A0A2K3E7D3 or A0A2K3DJT0

209. Amino acid transporter (thr-L), mitochondrial (reversible) (THRtm_REV)
   H+ [mitochondria] + L-Threonine [mitochondria] => H+ [cytosol] + L-Threonine [cytosol]
   Genes: A0A2K3E7E3 or A0A2K3E7D3 or A0A2K3DJT0

210. Tyrosine permease, mitochondrial (TYRtm)
   H+ [cytosol] + L-Tyrosine [cytosol] => H+ [mitochondria] + L-Tyrosine [mitochondria]
   Genes: A0A2K3CZQ4

211. Tyrosine permease, mitochondrial (reversible) (TYRtm_REV)
   H+ [mitochondria] + L-Tyrosine [mitochondria] => H+ [cytosol] + L-Tyrosine [cytosol]
   Genes: A0A2K3CZQ4

212. Urate permease, mitochondrial (URATEtm)
   H+ [cytosol] + Urate [cytosol] => H+ [mitochondria] + Urate [mitochondria]
   Genes: A8IB03 or A0A2K3DAL8 or A8II76 or A8II65

213. Urate permease, mitochondrial (reversible) (URATEtm_REV)
   H+ [mitochondria] + Urate [mitochondria] => H+ [cytosol] + Urate [cytosol]
   Genes: A8IB03 or A0A2K3DAL8 or A8II76 or A8II65

214. Urea active transporter, mitochondrial (UREAtm)
   Sodium [cytosol] + Urea [cytosol] => Sodium [mitochondria] + Urea [mitochondria]
   Genes: A0A2K3CP57 or A0A2K3DGH3 or A8JGG7

215. Urea active transporter, mitochondrial (reversible) (UREAtm_REV)
   Sodium [mitochondria] + Urea [mitochondria] => Sodium [cytosol] + Urea [cytosol]
   Genes: A0A2K3CP57 or A0A2K3DGH3 or A8JGG7

216. utp transport, mitochondria (UTPtm)
   UTP [cytosol] => UTP [mitochondria]

217. utp transport, mitochondria (reversible) (UTPtm_REV)
   UTP [mitochondria] => UTP [cytosol]

218. Amino acid transporter (val-L), mitochondrial (VALtm)
   H+ [cytosol] + L-Valine [cytosol] => H+ [mitochondria] + L-Valine [mitochondria]
   Genes: A0A2K3E7E3 or A0A2K3E7D3 or A0A2K3DJT0

219. Amino acid transporter (val-L), mitochondrial (reversible) (VALtm_REV)
   H+ [mitochondria] + L-Valine [mitochondria] => H+ [cytosol] + L-Valine [cytosol]
   Genes: A0A2K3E7E3 or A0A2K3E7D3 or A0A2K3DJT0

220. Ascorbate transport, mitochondria (ASCBtm)
   Ascorbate [cytosol] => Ascorbate [mitochondria]

221. Ascorbate transport, mitochondria (reversible) (ASCBtm_REV)
   Ascorbate [mitochondria] => Ascorbate [cytosol]

222. biotin transport, mitochondria (BTNtm)
   Biotin [cytosol] => Biotin [mitochondria]

223. biotin transport, mitochondria (reversible) (BTNtm_REV)
   Biotin [mitochondria] => Biotin [cytosol]

224. 5-Phospho-alpha-D-ribose 1-diphosphate transport, mitochondria (PRPPtm)
   5-Phospho-alpha-D-ribose 1-diphosphate [cytosol] => 5-Phospho-alpha-D-ribose 1-diphosphate [mitochondria]

225. 5-Phospho-alpha-D-ribose 1-diphosphate transport, mitochondria (reversible) (PRPPtm_REV)
   5-Phospho-alpha-D-ribose 1-diphosphate [mitochondria] => 5-Phospho-alpha-D-ribose 1-diphosphate [cytosol]

226. Nicotinate D-ribonucleotide transport, mitochondria (NICRNTtm)
   Nicotinate D-ribonucleotide [mitochondria] => Nicotinate D-ribonucleotide [cytosol]

227. Nicotinate D-ribonucleotide transport, mitochondria (reversible) (NICRNTtm_REV)
   Nicotinate D-ribonucleotide [cytosol] => Nicotinate D-ribonucleotide [mitochondria]

228. (S)-ureidoglycolate transport, mitochondria (URDGLYCAtm)
   (-)-Ureidoglycolate [cytosol] => (-)-Ureidoglycolate [mitochondria]

229. (S)-ureidoglycolate transport, mitochondria (reversible) (URDGLYCAtm_REV)
   (-)-Ureidoglycolate [mitochondria] => (-)-Ureidoglycolate [cytosol]

230. Thiamine diphosphate transport, mitochondria (THMPPtm)
   Thiamine diphosphate [cytosol] => Thiamine diphosphate [mitochondria]

231. Thiamine diphosphate transport, mitochondria (reversible) (THMPPtm_REV)
   Thiamine diphosphate [mitochondria] => Thiamine diphosphate [cytosol]

232. Thiosulfate transport, mitochondria (TSULtm2)
   Thiosulfate [cytosol] => Thiosulfate [mitochondria]

233. Thiosulfate transport, mitochondria (reversible) (TSULtm2_REV)
   Thiosulfate [mitochondria] => Thiosulfate [cytosol]

234. Thiosulfate porter, mitochondria (TSULtm), EC 3.6.3.25
   ATP [cytosol] + H2O [cytosol] + Thiosulfate [cytosol] => ADP [cytosol] + H+ [cytosol] + Phosphate [cytosol] + Thiosulfate [mitochondria]
   Genes: (Q6QJE0 and A0A2K3DL42) or (Q6QJE0 and A0A2K3DNK1) or (Q6QJE0 and A0A2K3CXR0)

235. 2-(2-Carboxy-4-methylthiazol-5-yl)ethyl phosphate transport, mitochondria (CMTEPtm)
   2-(2-Carboxy-4-methylthiazol-5-yl)ethyl phosphate [cytosol] => 2-(2-Carboxy-4-methylthiazol-5-yl)ethyl phosphate [mitochondria]

236. 2-(2-Carboxy-4-methylthiazol-5-yl)ethyl phosphate transport, mitochondria (reversible) (CMTEPtm_REV)
   2-(2-Carboxy-4-methylthiazol-5-yl)ethyl phosphate [mitochondria] => 2-(2-Carboxy-4-methylthiazol-5-yl)ethyl phosphate [cytosol]

237. Nicotinamide transport, mitochondria (NCAMtm)
   Nicotinamide [cytosol] => Nicotinamide [mitochondria]

238. Nicotinamide transport, mitochondria (reversible) (NCAMtm_REV)
   Nicotinamide [mitochondria] => Nicotinamide [cytosol]

239. sulfur transport, mitochondria (Stm)
   Sulfur [cytosol] => Sulfur [mitochondria]

240. sulfur transport, mitochondria (reversible) (Stm_REV)
   Sulfur [mitochondria] => Sulfur [cytosol]

241. PAPS:PAP antiporter, mitochondria (PAPSPAPtm)
   Adenosine 3',5'-bisphosphate [cytosol] + 3'-Phosphoadenylyl sulfate [mitochondria] => Adenosine 3',5'-bisphosphate [mitochondria] + 3'-Phosphoadenylyl sulfate [cytosol]
   Genes: A0A2K3DML1

242. PAPS:PAP antiporter, mitochondria (reversible) (PAPSPAPtm_REV)
   Adenosine 3',5'-bisphosphate [mitochondria] + 3'-Phosphoadenylyl sulfate [cytosol] => Adenosine 3',5'-bisphosphate [cytosol] + 3'-Phosphoadenylyl sulfate [mitochondria]
   Genes: A0A2K3DML1

243. Dihydroxyacetone phosphate transport, mitochondria (DHAPtm)
   Dihydroxyacetone phosphate [cytosol] => Dihydroxyacetone phosphate [mitochondria]

244. Dihydroxyacetone phosphate transport, mitochondria (reversible) (DHAPtm_REV)
   Dihydroxyacetone phosphate [mitochondria] => Dihydroxyacetone phosphate [cytosol]

245. cysteine transport, mitochondria (CYStm)
   L-Cysteine [cytosol] => L-Cysteine [mitochondria]

246. cysteine transport, mitochondria (reversible) (CYStm_REV)
   L-Cysteine [mitochondria] => L-Cysteine [cytosol]

247. sulfite tranport, mitochondria (SO3tm)
   HSO3- [cytosol] => HSO3- [mitochondria]

248. sulfite tranport, mitochondria (reversible) (SO3tm_REV)
   HSO3- [mitochondria] => HSO3- [cytosol]